A KEGG organism pathway
Organism: Nitrosomonas europaea (Prokaryotes > Bacteria > Betaproteobacteria > Nitrosomonas) (part 2 of 2)
Genes are placed on KEGG's reference pathway by orthology. The organism may not use every step.

[Further reactions]
- Anthraniloyl-CoA <=> 2-Methylquinolin-4-ol. Anthraniloyl-CoA + 2 Malonyl-CoA <=> 2-Methylquinolin-4-ol + 3 CO2 + 3 CoA (R12049, EC 2.3.1.-). Catalysed by acyl carrier protein: NE1649, NE1656, NE2163.
- Indoleglycerol phosphate <=> Indole. Indoleglycerol phosphate <=> Indole + D-Glyceraldehyde 3-phosphate (R02340, EC 4.2.1.20). Catalysed by tryptophan synthase alpha chain: trpA; tryptophan synthase beta chain: trpB.
- L-Methionine <=> S-Adenosyl-L-methionine. Orthophosphate + Diphosphate + S-Adenosyl-L-methionine <=> ATP + L-Methionine + H2O (R00177, EC 2.5.1.6). Catalysed by S-adenosylmethionine synthetase: metK (NE0659).
- L-Serine <=> O-Acetyl-L-serine. L-Serine + Acetyl-CoA <=> O-Acetyl-L-serine + CoA (R00586, EC 2.3.1.30). Catalysed by serine O-acetyltransferase: NE0575, NE1695.
- Chorismate <=> Prephenate (R01715, EC 5.4.99.5). Catalysed by chorismate mutase / prephenate dehydratase: pheA (NE0335).
- Prephenate <=> Phenylpyruvate. Prephenate <=> Phenylpyruvate + H2O + CO2 (R01373, EC 4.2.1.51). Catalysed by chorismate mutase / prephenate dehydratase: pheA.
- Phenylpyruvate <=> L-Phenylalanine. L-Phenylalanine + 2-Oxoglutarate <=> Phenylpyruvate + L-Glutamate (R00694, EC 2.6.1.1, 2.6.1.9). Catalysed by aspartate aminotransferase: aatA (NE0786); histidinol-phosphate aminotransferase: hisC2, hisC1.
- L-Arogenate <=> L-Phenylalanine. L-Arogenate <=> L-Phenylalanine + H2O + CO2 (R00691, EC 4.2.1.51). Catalysed by chorismate mutase / prephenate dehydratase: pheA.
- Presqualene diphosphate <=> 4,4'-Diapophytoene. Presqualene diphosphate <=> 4,4'-Diapophytoene + Diphosphate (R09793, EC 2.5.1.96). Catalysed by 4,4'-diapophytoene synthase: fdfT.
- L-Glutamate + L-Cysteine => gamma-L-Glutamyl-L-cysteine. ATP + L-Glutamate + L-Cysteine <=> ADP + Orthophosphate + gamma-L-Glutamyl-L-cysteine (R00894, EC 6.3.2.2). Catalysed by glutamate---cysteine ligase: NE1294.
- trans,trans-Farnesyl diphosphate <=> di-trans,poly-cis-Undecaprenyl diphosphate. trans,trans-Farnesyl diphosphate + 8 Isopentenyl diphosphate <=> di-trans,poly-cis-Undecaprenyl diphosphate + 8 Diphosphate (R06447, EC 2.5.1.31). Catalysed by undecaprenyl diphosphate synthase: NE1714.
- trans,trans-Farnesyl diphosphate <=> all-trans-Octaprenyl diphosphate. trans,trans-Farnesyl diphosphate + 5 Isopentenyl diphosphate <=> all-trans-Octaprenyl diphosphate + 5 Diphosphate (R09248, EC 2.5.1.90). Catalysed by octaprenyl-diphosphate synthase: ispB (NE1915).
- S-Farnesyl protein <=> Protein C-terminal S-farnesyl-L-cysteine. S-Farnesyl protein + H2O <=> Protein C-terminal S-farnesyl-L-cysteine + Peptide (R09845, EC 3.4.24.84). Catalysed by STE24 endopeptidase: NE0076.
- Acyl-carrier protein + Malonyl-CoA <=> Malonyl-[acyl-carrier protein]. Malonyl-CoA + Acyl-carrier protein <=> CoA + Malonyl-[acyl-carrier protein] (R01626, EC 2.3.1.39). Catalysed by [acyl-carrier-protein] S-malonyltransferase: fabD (NE1647).
- Acetyl-CoA <=> Malonyl-CoA. ATP + Acetyl-CoA + HCO3- <=> ADP + Orthophosphate + Malonyl-CoA (R00742, EC 6.4.1.2). Catalysed by acetyl-CoA carboxylase, biotin carboxylase subunit: accC1 (NE0653); acetyl-CoA carboxylase carboxyl transferase subunit alpha: accA (NE1021); acetyl-CoA carboxylase carboxyl transferase subunit beta: accD (NE0695); acetyl-CoA carboxylase biotin carboxyl carrier protein: accB1 (NE0652).
- Acetate <=> Acetyl-CoA. ATP + Acetate + CoA <=> AMP + Diphosphate + Acetyl-CoA (R00235, EC 6.2.1.1). Catalysed by acetyl-CoA synthetase: NE2341.
- Propanoyl-CoA + Acetyl-CoA <=> 2-Methylacetoacetyl-CoA. Propanoyl-CoA + Acetyl-CoA <=> CoA + 2-Methylacetoacetyl-CoA (R00927, EC 2.3.1.16). Catalysed by acetyl-CoA acyltransferase: NE1527.
- Malonyl-CoA <=> Dodecanoyl-[acyl-carrier protein]. Malonyl-CoA + Acetyl-CoA <=> Dodecanoyl-[acyl-carrier protein] (R11671). Catalysed by 3-oxoacyl-[acyl-carrier protein] reductase: fabG1 (NE1648); enoyl-[acyl-carrier protein] reductase I: NE2205; [acyl-carrier-protein] S-malonyltransferase: fabD.
- L-Aspartate <=> Oxaloacetate. L-Aspartate + 2-Oxoglutarate <=> Oxaloacetate + L-Glutamate (R00355, EC 2.6.1.1). Catalysed by aspartate aminotransferase: aatA.
- Pyruvate <=> Phosphoenolpyruvate. ATP + Pyruvate + H2O <=> AMP + Phosphoenolpyruvate + Orthophosphate (R00199, EC 2.7.9.2). Catalysed by pyruvate, water dikinase: ppsA (NE2359), ppsA (NE2366).
- Pyruvate <=> Phosphoenolpyruvate. ATP + Pyruvate <=> ADP + Phosphoenolpyruvate (R00200, EC 2.7.1.40). Catalysed by pyruvate kinase: pykA1 (NE0325).
- Pyruvate <=> Acetyl-CoA. Pyruvate + CoA + NAD+ <=> Acetyl-CoA + CO2 + NADH + H+ (R00209, EC 1.2.1.104). Catalysed by pyruvate dehydrogenase E1 component: aceE (NE0361); dihydrolipoyl dehydrogenase: NE0774, NE2157, lpdA3; pyruvate dehydrogenase E2 component (dihydrolipoyllysine-residue acetyltransferase): aceF (NE0360).
- 4-Coumarate <=> 4-Hydroxystyrene. 4-Coumarate <=> 4-Hydroxystyrene + CO2 (R02952, EC 4.1.1.102). Catalysed by flavin prenyltransferase: NE0058.
- L-Tyrosine <=> 3,4-Dihydroxy-L-phenylalanine. L-Tyrosine + Oxygen <=> 3,4-Dihydroxy-L-phenylalanine + H2O (R00731, EC 1.14.18.1). Catalysed by tyrosinase: NE1241.
- L-Tyrosine <=> 3-(4-Hydroxyphenyl)pyruvate. L-Tyrosine + 2-Oxoglutarate <=> 3-(4-Hydroxyphenyl)pyruvate + L-Glutamate (R00734, EC 2.6.1.1, 2.6.1.9). Catalysed by aspartate aminotransferase: aatA; histidinol-phosphate aminotransferase: hisC2, hisC1.
- Tyramine <=> Dopamine. Tyramine + Oxygen + NADH + H+ <=> Dopamine + NAD+ + H2O (R02383, EC 1.14.18.1). Catalysed by tyrosinase: NE1241.
- Dimethylallyl diphosphate <=> tRNA containing 6-isopentenyladenosine. Dimethylallyl diphosphate + tRNA adenine <=> Diphosphate + tRNA containing 6-isopentenyladenosine (R01122, EC 2.5.1.75). Catalysed by tRNA dimethylallyltransferase: miaA (NE1976).
- Dimethylallyl diphosphate <=> 1-Hydroxy-2-methyl-2-butenyl 4-diphosphate. Dimethylallyl diphosphate + 2 Oxidized ferredoxin + H2O <=> 1-Hydroxy-2-methyl-2-butenyl 4-diphosphate + 2 Reduced ferredoxin + 2 H+ (R08210, EC 1.17.7.4). Catalysed by 4-hydroxy-3-methylbut-2-en-1-yl diphosphate reductase: lytB.
- L-Valine <=> 3-Methyl-2-oxobutanoic acid. L-Valine + Pyruvate <=> 3-Methyl-2-oxobutanoic acid + L-Alanine (R01215, EC 2.6.1.66). Catalysed by alanine-synthesizing transaminase: NE2368.
- 2-Oxoglutarate <=> Succinyl-CoA. 2-Oxoglutarate + CoA + NAD+ <=> Succinyl-CoA + CO2 + NADH + H+ (R08549, EC 1.2.1.105). Catalysed by 2-oxoglutarate dehydrogenase E1 component: odhA (NE2374); dihydrolipoyl dehydrogenase: NE0774, NE2157, lpdA3; 2-oxoglutarate dehydrogenase E2 component (dihydrolipoamide succinyltransferase): sucB (NE2375).
- L-Glutamate <=> L-Glutamyl 5-phosphate. ATP + L-Glutamate <=> ADP + L-Glutamyl 5-phosphate (R00239, EC 2.7.2.11). Catalysed by glutamate 5-kinase: proB (NE1290).
- L-Glutamate <=> N-Acetyl-L-glutamate. Acetyl-CoA + L-Glutamate <=> CoA + N-Acetyl-L-glutamate (R00259, EC 2.3.1.1). Catalysed by glutamate N-acetyltransferase / amino-acid N-acetyltransferase: argJ (NE2213); amino-acid N-acetyltransferase: argA (NE0778).
- N-Acetyl-L-glutamate <=> N-Acetyl-L-glutamate 5-phosphate. ATP + N-Acetyl-L-glutamate <=> ADP + N-Acetyl-L-glutamate 5-phosphate (R02649, EC 2.7.2.8). Catalysed by acetylglutamate kinase: argB (NE1005).
- Uroporphyrinogen I <=> Coproporphyrinogen I. Uroporphyrinogen I <=> Coproporphyrinogen I + 4 CO2 (R04972, EC 4.1.1.37). Catalysed by uroporphyrinogen decarboxylase: NE0445.
- Heme <=> Heme O. Heme + H2O + trans,trans-Farnesyl diphosphate <=> Heme O + Diphosphate (R07411, EC 2.5.1.141). Catalysed by heme o synthase: ctaB (NE1010).
- Heme O <=> Heme A. Heme O + H2O + 2 Acceptor <=> Heme A + 2 Reduced acceptor (R07412, EC 1.17.99.9). Catalysed by heme a synthase: NE0431.
- 3-Phospho-D-glycerate <=> 3-Phospho-D-glyceroyl phosphate. ATP + 3-Phospho-D-glycerate <=> ADP + 3-Phospho-D-glyceroyl phosphate (R01512, EC 2.7.2.3). Catalysed by phosphoglycerate kinase: cbbK (NE0326).
- 3-Phospho-D-glycerate <=> 3-Phosphonooxypyruvate. 3-Phospho-D-glycerate + NAD+ <=> 3-Phosphonooxypyruvate + NADH + H+ (R01513, EC 1.1.1.95). Catalysed by D-3-phosphoglycerate dehydrogenase / 2-oxoglutarate reductase: NE0334, serA (NE1688).
- L-Serine <=> Pyruvate. L-Serine <=> Pyruvate + Ammonia (R00220, EC 4.3.1.17, 4.3.1.19). Catalysed by L-serine dehydratase: NE0380; threonine dehydratase: ilvA (NE0701).
- L-Serine <=> O-Phospho-L-serine. O-Phospho-L-serine + H2O <=> L-Serine + Orthophosphate (R00582, EC 3.1.3.3). Catalysed by phosphoserine phosphatase: serB (NE0439).
- O-Phospho-L-serine <=> 3-Phosphonooxypyruvate. O-Phospho-L-serine + 2-Oxoglutarate <=> 3-Phosphonooxypyruvate + L-Glutamate (R04173, EC 2.6.1.52). Catalysed by phosphoserine aminotransferase: serC (NE0333).
- L-Cystathionine <=> L-Homocysteine. L-Cystathionine + H2O <=> L-Homocysteine + Ammonia + Pyruvate (R01286, EC 4.4.1.13). Catalysed by cysteine-S-conjugate beta-lyase: PatB (NE2400).
- L-Homocysteine <=> L-Methionine. 5-Methyltetrahydrofolate + L-Homocysteine <=> Tetrahydrofolate + L-Methionine (R00946, EC 2.1.1.13). Catalysed by 5-methyltetrahydrofolate--homocysteine methyltransferase: metH (NE1623).
- 2-(2'-Methylthio)ethylmalic acid <=> 3-(2'-Methylthio)ethylmalic acid (R08620, EC 4.2.1.170). Catalysed by 3-isopropylmalate/(R)-2-methylmalate dehydratase large subunit: leuC.
- 2-Oxo-5-methylthiopentanoic acid <=> Homomethionine. 2-Oxo-5-methylthiopentanoic acid + L-Amino acid <=> Homomethionine + 2-Oxo acid (R08622, EC 2.6.1.-). Catalysed by branched-chain amino acid aminotransferase: ilvE.
- L-Homocysteine <=> L-Methionine. 5-Methyltetrahydropteroyltri-L-glutamate + L-Homocysteine <=> Tetrahydropteroyltri-L-glutamate + L-Methionine (R04405, EC 2.1.1.14). Catalysed by 5-methyltetrahydropteroyltriglutamate--homocysteine methyltransferase: metE (NE1436).
- D-Glycerate <=> 2-Phospho-D-glycerate. D-Glycerate + ATP <=> 2-Phospho-D-glycerate + ADP (R08572, EC 2.7.1.165). Catalysed by glycerate 2-kinase: ttuD2 (NE2456).
- 2-Phospho-D-glycerate <=> Phosphoenolpyruvate. 2-Phospho-D-glycerate <=> Phosphoenolpyruvate + H2O (R00658, EC 4.2.1.11). Catalysed by enolase 1/2/3: eno (NE1044).
- 2-Phospho-D-glycerate <=> 3-Phospho-D-glycerate (R01518, EC 5.4.2.11). Catalysed by 2,3-bisphosphoglycerate-dependent phosphoglycerate mutase: gpmA (NE0178), NE1780.
- Ammonia <=> L-Glutamine. L-Glutamine + H2O <=> L-Glutamate + Ammonia (R00256, EC 6.3.5.5). Catalysed by carbamoyl-phosphate synthase large subunit: carB; carbamoyl-phosphate synthase small subunit: carA.
- L-Proline <=> (S)-1-Pyrroline-5-carboxylate. L-Proline + NAD+ <=> (S)-1-Pyrroline-5-carboxylate + NADH + H+ (R01248, EC 1.5.1.2). Catalysed by pyrroline-5-carboxylate reductase: proC (NE0393).
- L-Proline <=> (S)-1-Pyrroline-5-carboxylate. L-Proline + NADP+ <=> (S)-1-Pyrroline-5-carboxylate + NADPH + H+ (R01251, EC 1.5.1.2). Catalysed by pyrroline-5-carboxylate reductase: proC.
- Links Triacylglycerol and 1,2-Diacyl-sn-glycerol. Triacylglycerol + H2O <=> 1,2-Diacyl-sn-glycerol + Fatty acid (R02250, EC 3.1.1.3). Catalysed by triacylglycerol lipase: TGL2 (NE0777).
- CDP-diacylglycerol <=> Phosphatidylserine. CDP-diacylglycerol + L-Serine <=> CMP + Phosphatidylserine (R01800, EC 2.7.8.8). Catalysed by CDP-diacylglycerol---serine O-phosphatidyltransferase: pssA (NE1321).
- Phosphatidylserine <=> Phosphatidylethanolamine. Phosphatidylserine <=> Phosphatidylethanolamine + CO2 (R02055, EC 4.1.1.65). Catalysed by phosphatidylserine decarboxylase: psd (NE1322).
- Phosphatidate <=> CDP-diacylglycerol. CTP + Phosphatidate <=> Diphosphate + CDP-diacylglycerol (R01799, EC 2.7.7.41). Catalysed by phosphatidate cytidylyltransferase: cdsA (NE1713).
- Phosphatidate <=> 1-Acyl-sn-glycerol 3-phosphate. Phosphatidate + CoA <=> 1-Acyl-sn-glycerol 3-phosphate + Acyl-CoA (R02241, EC 2.3.1.51). Catalysed by 1-acyl-sn-glycerol-3-phosphate acyltransferase: plsC (NE0612), nlaB (NE1184).
- 1,2-Diacyl-sn-glycerol <=> Phosphatidate. ATP + 1,2-Diacyl-sn-glycerol <=> ADP + Phosphatidate (R02240, EC 2.7.1.107). Catalysed by diacylglycerol kinase (ATP): NE0804.
- ADP <=> ATP. ATP + NDP <=> ADP + Nucleoside triphosphate (R00331, EC 2.7.4.6). Catalysed by nucleoside-diphosphate kinase: ndk (NE0144).
- L-Ornithine <=> L-Glutamate 5-semialdehyde. L-Ornithine + 2-Oxoglutarate <=> L-Glutamate 5-semialdehyde + L-Glutamate (R00667, EC 2.6.1.13). Catalysed by ornithine--oxo-acid transaminase: NE0142.
- L-Glutamate 5-semialdehyde <=> L-Glutamyl 5-phosphate. L-Glutamate 5-semialdehyde + Orthophosphate + NADP+ <=> L-Glutamyl 5-phosphate + NADPH + H+ (R03313, EC 1.2.1.41). Catalysed by glutamate-5-semialdehyde dehydrogenase: proA (NE2158).
- N-Acetyl-L-glutamate 5-semialdehyde <=> N-Acetyl-L-glutamate 5-phosphate. N-Acetyl-L-glutamate 5-semialdehyde + Orthophosphate + NADP+ <=> N-Acetyl-L-glutamate 5-phosphate + NADPH + H+ (R03443, EC 1.2.1.38). Catalysed by N-acetyl-gamma-glutamyl-phosphate reductase: argC (NE1482).
- L-Ornithine <=> Putrescine. L-Ornithine <=> Putrescine + CO2 (R00670, EC 4.1.1.17). Catalysed by ornithine decarboxylase: speC (NE0909).
- S-Adenosylmethioninamine + Putrescine <=> Spermidine. S-Adenosylmethioninamine + Putrescine <=> 5'-Methylthioadenosine + Spermidine (R01920, EC 2.5.1.16). Catalysed by spermidine synthase: speE (NE0347).
- sn-Glycerol 3-phosphate <=> Glycerone phosphate. sn-Glycerol 3-phosphate + NAD+ <=> Glycerone phosphate + NADH + H+ (R00842, EC 1.1.1.94). Catalysed by glycerol-3-phosphate dehydrogenase (NAD(P)+): gpsA (NE2208).
- sn-Glycerol 3-phosphate <=> Glycerone phosphate. sn-Glycerol 3-phosphate + NADP+ <=> Glycerone phosphate + NADPH + H+ (R00844, EC 1.1.1.94). Catalysed by glycerol-3-phosphate dehydrogenase (NAD(P)+): gpsA.
- sn-Glycerol 3-phosphate <=> Glycerone phosphate. sn-Glycerol 3-phosphate + FAD <=> Glycerone phosphate + FADH2 (R00848, EC 1.1.5.3). Catalysed by glycerol-3-phosphate dehydrogenase: eryB (NE0370).
- sn-Glycerol 3-phosphate <=> 1-Acyl-sn-glycerol 3-phosphate. Acyl phosphate + sn-Glycerol 3-phosphate <=> 1-Acyl-sn-glycerol 3-phosphate + Orthophosphate (R12241, EC 2.3.1.275). Catalysed by acyl phosphate:glycerol-3-phosphate acyltransferase: NE0224.
- D-Ribulose 5-phosphate <=> D-Xylulose 5-phosphate (R01529, EC 5.1.3.1). Catalysed by ribulose-phosphate 3-epimerase: cbbE (NE2148).
- 2-Polyprenyl-6-methoxyphenol <=> 2-Polyprenyl-6-methoxy-1,4-benzoquinone. 2-Polyprenyl-6-methoxyphenol + Oxygen <=> 2-Polyprenyl-6-methoxy-1,4-benzoquinone + H2O (R08773, EC 1.14.13.-). Catalysed by 2-octaprenyl-6-methoxyphenol hydroxylase: ubiH.
- 2-Polyprenyl-6-methoxy-1,4-benzoquinone <=> 2-Polyprenyl-3-methyl-6-methoxy-1,4-benzoquinone. 2-Polyprenyl-6-methoxy-1,4-benzoquinone + S-Adenosyl-L-methionine <=> 2-Polyprenyl-3-methyl-6-methoxy-1,4-benzoquinone + S-Adenosyl-L-homocysteine (R08774). Catalysed by demethylmenaquinone methyltransferase / 2-methoxy-6-polyprenyl-1,4-benzoquinol methylase: UbiE.
- 2-Polyprenyl-3-methyl-6-methoxy-1,4-benzoquinone <=> 2-Polyprenyl-3-methyl-5-hydroxy-6-methoxy-1,4-benzoquinone. 2-Polyprenyl-3-methyl-6-methoxy-1,4-benzoquinone + Reduced acceptor + Oxygen <=> 2-Polyprenyl-3-methyl-5-hydroxy-6-methoxy-1,4-benzoquinone + Acceptor + H2O (R08775, EC 1.14.13.-). Catalysed by 3-demethoxyubiquinol 3-hydroxylase: NE1669.
- D-Fructose 6-phosphate <=> D-Fructose 1,6-bisphosphate. ATP + D-Fructose 6-phosphate <=> ADP + D-Fructose 1,6-bisphosphate (R00756, EC 2.7.1.11). Catalysed by ATP-dependent phosphofructokinase / diphosphate-dependent phosphofructokinase: NE1934.
- D-Fructose 1,6-bisphosphate <=> Glycerone phosphate + D-Glyceraldehyde 3-phosphate (R01068, EC 4.1.2.13). Catalysed by fructose-bisphosphate aldolase, class II: cbbA (NE0324).
- D-Glyceraldehyde 3-phosphate <=> Glycerone phosphate (R01015, EC 5.3.1.1). Catalysed by triosephosphate isomerase (TIM): cbbJ (NE1779).
- D-Glyceraldehyde 3-phosphate <=> 3-Phospho-D-glyceroyl phosphate. D-Glyceraldehyde 3-phosphate + Orthophosphate + NAD+ <=> 3-Phospho-D-glyceroyl phosphate + NADH + H+ (R01061, EC 1.2.1.12). Catalysed by glyceraldehyde 3-phosphate dehydrogenase (phosphorylating): cbbG (NE0327).
- D-Glyceraldehyde 3-phosphate + D-Fructose 6-phosphate <=> D-Erythrose 4-phosphate + D-Xylulose 5-phosphate. D-Fructose 6-phosphate + D-Glyceraldehyde 3-phosphate <=> D-Erythrose 4-phosphate + D-Xylulose 5-phosphate (R01067, EC 2.2.1.1). Catalysed by transketolase: cbbT (NE0328).
- D-Glyceraldehyde 3-phosphate + Sedoheptulose 7-phosphate <=> D-Xylulose 5-phosphate + D-Ribose 5-phosphate. Sedoheptulose 7-phosphate + D-Glyceraldehyde 3-phosphate <=> D-Ribose 5-phosphate + D-Xylulose 5-phosphate (R01641, EC 2.2.1.1). Catalysed by transketolase: cbbT.
- D-Ribose 5-phosphate <=> 5-Phospho-alpha-D-ribose 1-diphosphate. ATP + D-Ribose 5-phosphate <=> AMP + 5-Phospho-alpha-D-ribose 1-diphosphate (R01049, EC 2.7.6.1). Catalysed by ribose-phosphate pyrophosphokinase: NE1826.
- D-Ribose 5-phosphate <=> D-Ribulose 5-phosphate (R01056, EC 5.3.1.6). Catalysed by ribose 5-phosphate isomerase A: cbbI (NE1743).
- D-Glyceraldehyde 3-phosphate + Sedoheptulose 7-phosphate <=> D-Erythrose 4-phosphate + D-Fructose 6-phosphate. Sedoheptulose 7-phosphate + D-Glyceraldehyde 3-phosphate <=> D-Erythrose 4-phosphate + D-Fructose 6-phosphate (R08575, EC 2.2.1.2). Catalysed by transaldolase: tal (NE2136).
- D-Fructose 6-phosphate <=> D-Fructose 1,6-bisphosphate. D-Fructose 1,6-bisphosphate + H2O <=> D-Fructose 6-phosphate + Orthophosphate (R00762, EC 3.1.3.11). Catalysed by fructose-1,6-bisphosphatase I: cbbF (NE0521).
- D-Fructose 6-phosphate <=> D-Fructose 1,6-bisphosphate. Diphosphate + D-Fructose 6-phosphate <=> Orthophosphate + D-Fructose 1,6-bisphosphate (R00764, EC 2.7.1.90). Catalysed by ATP-dependent phosphofructokinase / diphosphate-dependent phosphofructokinase: NE1934.
- 2-Oxoadipate <=> Glutaryl-CoA. 2-Oxoadipate + CoA + NAD+ <=> Glutaryl-CoA + CO2 + NADH + H+ (R01933, EC 1.2.1.-). Catalysed by dihydrolipoyl dehydrogenase: NE0774, NE2157, lpdA3; 2-oxoglutarate dehydrogenase E2 component (dihydrolipoamide succinyltransferase): sucB.
- Indole <=> L-Tryptophan. L-Serine + Indole <=> L-Tryptophan + H2O (R00674, EC 4.2.1.20). Catalysed by tryptophan synthase alpha chain: trpA; tryptophan synthase beta chain: trpB.
- S-Adenosyl-L-methionine <=> S-Adenosylmethioninamine. S-Adenosyl-L-methionine + H+ <=> S-Adenosylmethioninamine + CO2 (R00178, EC 4.1.1.50). Catalysed by S-adenosylmethionine decarboxylase: NE0348.
- Urea <=> Urea-1-carboxylate. ATP + Urea + HCO3- <=> ADP + Orthophosphate + Urea-1-carboxylate (R00774, EC 6.3.4.6). Catalysed by urea/guanidine carboxylase: NE2416, NE2420.
- Agmatine <=> Putrescine. Agmatine + H2O <=> Putrescine + Urea (R01157, EC 3.5.3.11). Catalysed by agmatinase: NE1147.
- Prephenate <=> 3-(4-Hydroxyphenyl)pyruvate. Prephenate + NAD+ <=> 3-(4-Hydroxyphenyl)pyruvate + CO2 + NADH + H+ (R01728, EC 1.3.1.12). Catalysed by prephenate dehydrogenase: tyrA (NE0337).
- Isocitrate <=> Oxalosuccinate. Isocitrate + NADP+ <=> Oxalosuccinate + NADPH + H+ (R01899, EC 1.1.1.42). Catalysed by isocitrate dehydrogenase: icd (NE1730).
- Oxalosuccinate <=> 2-Oxoglutarate. Oxalosuccinate <=> 2-Oxoglutarate + CO2 (R00268, EC 1.1.1.42). Catalysed by isocitrate dehydrogenase: icd.
- (S)-Malate <=> Fumarate. (S)-Malate <=> Fumarate + H2O (R01082, EC 4.2.1.2). Catalysed by fumarate hydratase, class II: fumC (NE2286).
- D-Glucose 1-phosphate <=> alpha-D-Glucose 6-phosphate (R00959, EC 5.4.2.2). Catalysed by phosphomannomutase / phosphoglucomutase: NE1895.
- alpha-D-Glucose 6-phosphate <=> beta-D-Glucose 6-phosphate (R02739, EC 5.1.3.15, 5.3.1.9). Catalysed by glucose-6-phosphate 1-epimerase: NE1003; glucose-6-phosphate isomerase: pgi (NE2263).
- beta-D-Glucose 6-phosphate <=> D-Glucono-1,5-lactone 6-phosphate. beta-D-Glucose 6-phosphate + NADP+ <=> D-Glucono-1,5-lactone 6-phosphate + NADPH + H+ (R02736, EC 1.1.1.363, 1.1.1.49). Catalysed by glucose-6-phosphate 1-dehydrogenase: zwf (NE0398).
- D-Glucono-1,5-lactone 6-phosphate <=> 6-Phospho-D-gluconate. D-Glucono-1,5-lactone 6-phosphate + H2O <=> 6-Phospho-D-gluconate (R02035, EC 3.1.1.31). Catalysed by 6-phosphogluconolactonase: NE1691.
- 6-Phospho-D-gluconate <=> D-Ribulose 5-phosphate. 6-Phospho-D-gluconate + NADP+ <=> D-Ribulose 5-phosphate + CO2 + NADPH + H+ (R01528, EC 1.1.1.44). Catalysed by 6-phosphogluconate dehydrogenase: NE0397.
- 6-Phospho-D-gluconate <=> D-Ribulose 5-phosphate. 6-Phospho-D-gluconate + NAD+ <=> D-Ribulose 5-phosphate + CO2 + NADH + H+ (R10221, EC 1.1.1.343). Catalysed by 6-phosphogluconate dehydrogenase: NE0397.
- beta-D-Glucose 6-phosphate <=> D-Glucono-1,5-lactone 6-phosphate. beta-D-Glucose 6-phosphate + NAD+ <=> D-Glucono-1,5-lactone 6-phosphate + NADH + H+ (R10907, EC 1.1.1.363). Catalysed by glucose-6-phosphate 1-dehydrogenase: zwf.
- alpha-D-Glucose 6-phosphate <=> beta-D-Fructose 6-phosphate (R02740, EC 5.3.1.9). Catalysed by glucose-6-phosphate isomerase: pgi.
- alpha-D-Glucose 6-phosphate <=> D-Fructose 6-phosphate (R13199, EC 5.3.1.9). Catalysed by glucose-6-phosphate isomerase: pgi.
- D-Glucose 1-phosphate <=> D-Glucose 6-phosphate (R08639, EC 5.4.2.2). Catalysed by phosphomannomutase / phosphoglucomutase: NE1895.
- D-Glucose 6-phosphate <=> D-Glucose. ATP + D-Glucose <=> ADP + D-Glucose 6-phosphate (R00299, EC 2.7.1.2). Catalysed by glucokinase: NE1694.
- D-Glucose 6-phosphate <=> D-Fructose 6-phosphate (R00771, EC 5.3.1.9). Catalysed by glucose-6-phosphate isomerase: pgi.
- 1D-myo-Inositol 3-phosphate <=> myo-Inositol. 1D-myo-Inositol 3-phosphate + H2O <=> myo-Inositol + Orthophosphate (R01187, EC 3.1.3.25). Catalysed by myo-inositol-1(or 4)-monophosphatase: NE0781, suhB (NE1954).
- Starch <=> D-Glucose 1-phosphate. Starch + Orthophosphate <=> Amylose + D-Glucose 1-phosphate (R02111, EC 2.4.1.1). Catalysed by glycogen phosphorylase: NE0074, NE0466; 4-alpha-glucanotransferase: amyA (NE2032).
- L-Homoserine <=> O-Succinyl-L-homoserine. Succinyl-CoA + L-Homoserine <=> CoA + O-Succinyl-L-homoserine (R01777, EC 2.3.1.46). Catalysed by homoserine O-acetyltransferase/O-succinyltransferase: metX (NE2186).
- Succinate <=> Succinyl-CoA. ATP + Succinate + CoA <=> ADP + Orthophosphate + Succinyl-CoA (R00405, EC 6.2.1.5). Catalysed by succinyl-CoA synthetase alpha subunit: sucD (NE0051); succinyl-CoA synthetase beta subunit: sucC (NE0050).
- Succinate <=> Fumarate. Quinone + Succinate <=> Hydroquinone + Fumarate (R02164, EC 1.3.5.1). Catalysed by succinate dehydrogenase flavoprotein subunit: sdhA (NE1048); succinate dehydrogenase iron-sulfur subunit: sdhB (NE2371); succinate dehydrogenase cytochrome b subunit: NE1046; succinate dehydrogenase membrane anchor subunit: sdhD (NE1047).
- L-Threonine <=> 2-Oxobutanoate. L-Threonine <=> 2-Oxobutanoate + Ammonia (R00996, EC 4.3.1.19). Catalysed by threonine dehydratase: ilvA.
- Penicillin <=> 6-Aminopenicillanate. Penicillin + H2O <=> Carboxylate + 6-Aminopenicillanate (R02170, EC 3.5.1.11). Catalysed by penicillin G amidase: NE1123.
- Fe-coproporphyrin III <=> Coproporphyrin III. Fe-coproporphyrin III + 2 H+ <=> Coproporphyrin III + Fe2+ (R11329, EC 4.99.1.9). Catalysed by protoporphyrin/coproporphyrin ferrochelatase: hemH.
- Aminofructose 6-phosphate <=> Iminoerythrose 4-phosphate. Aminofructose 6-phosphate + D-Ribose 5-phosphate <=> Iminoerythrose 4-phosphate + Sedoheptulose 7-phosphate (R06590, EC 2.2.1.1). Catalysed by transketolase: cbbT.
- AMP <=> ADP. ATP + AMP <=> 2 ADP (R00127, EC 2.7.4.3). Catalysed by adenylate kinase: adk (NE1933).
- IMP <=> 1-(5'-Phosphoribosyl)-5-formamido-4-imidazolecarboxamide. IMP + H2O <=> 1-(5'-Phosphoribosyl)-5-formamido-4-imidazolecarboxamide (R01127, EC 3.5.4.10). Catalysed by phosphoribosylaminoimidazolecarboxamide formyltransferase / IMP cyclohydrolase: purH (NE0876).
- IMP <=> Xanthosine 5'-phosphate. IMP + NAD+ + H2O <=> Xanthosine 5'-phosphate + NADH + H+ (R01130, EC 1.1.1.205). Catalysed by IMP dehydrogenase: guaB (NE0095).
- Xanthosine 5'-phosphate <=> Xanthosine. Xanthosine 5'-phosphate + H2O <=> Xanthosine + Orthophosphate (R02719, EC 3.1.3.5). Catalysed by 5'/3'-nucleotidase: surE (NE0950).
- Sulfate <=> Adenylyl sulfate. ATP + Sulfate <=> Diphosphate + Adenylyl sulfate (R00529, EC 2.7.7.4). Catalysed by sulfate adenylyltransferase subunit 1: cysN (NE0857); sulfate adenylyltransferase subunit 2: cysD (NE0856).
- L-Asparagine <=> L-Aspartate. ATP + L-Aspartate + L-Glutamine + H2O <=> AMP + Diphosphate + L-Asparagine + L-Glutamate (R00578, EC 6.3.5.4). Catalysed by asparagine synthase (glutamine-hydrolysing): asnB (NE1127), NE1795.
- Ethanol <=> Acetaldehyde. Ethanol + NADP+ <=> Acetaldehyde + NADPH + H+ (R00746, EC 1.1.1.2). Catalysed by alcohol dehydrogenase (NADP+): NE0820.
- Ethanol <=> Acetaldehyde. Ethanol + NAD+ <=> Acetaldehyde + NADH + H+ (R00754, EC 1.1.1.1). Catalysed by S-(hydroxymethyl)glutathione dehydrogenase / alcohol dehydrogenase: adhC1 (NE0907).
- 5-Phosphoribosylamine <=> 5-Phospho-alpha-D-ribose 1-diphosphate. 5-Phosphoribosylamine + Diphosphate + L-Glutamate <=> L-Glutamine + 5-Phospho-alpha-D-ribose 1-diphosphate + H2O (R01072, EC 2.4.2.14). Catalysed by amidophosphoribosyltransferase: purF (NE0699).
- L-Leucine <=> 4-Methyl-2-oxopentanoate. L-Leucine + 2-Oxoglutarate <=> 4-Methyl-2-oxopentanoate + L-Glutamate (R01090, EC 2.6.1.42). Catalysed by branched-chain amino acid aminotransferase: ilvE.
- Butanoyl-CoA <=> Crotonoyl-CoA. Butanoyl-CoA + FAD <=> FADH2 + Crotonoyl-CoA (R01175, EC 1.3.8.7). Catalysed by acyl-CoA dehydrogenase: fadE1 (NE2348).
- beta-D-Glucose <=> beta-D-Glucose 6-phosphate. ATP + beta-D-Glucose <=> ADP + beta-D-Glucose 6-phosphate (R01600, EC 2.7.1.2). Catalysed by glucokinase: NE1694.
- Apo-[acyl-carrier protein] <=> Acyl-carrier protein. CoA + Apo-[acyl-carrier protein] <=> Adenosine 3',5'-bisphosphate + Acyl-carrier protein (R01625, EC 2.7.8.7). Catalysed by holo-[acyl-carrier protein] synthase: acpS (NE2321).
- alpha-D-Glucose <=> alpha-D-Glucose 6-phosphate. ATP + alpha-D-Glucose <=> ADP + alpha-D-Glucose 6-phosphate (R01786, EC 2.7.1.2). Catalysed by glucokinase: NE1694.
- N-Acetylornithine <=> N-Acetyl-L-glutamate 5-semialdehyde. N-Acetylornithine + 2-Oxoglutarate <=> N-Acetyl-L-glutamate 5-semialdehyde + L-Glutamate (R02283, EC 2.6.1.11). Catalysed by acetylornithine/N-succinyldiaminopimelate aminotransferase: argD (NE1439).
- (S)-2-Methylbutanoyl-CoA <=> 2-Methylbut-2-enoyl-CoA. (S)-2-Methylbutanoyl-CoA + Acceptor <=> 2-Methylbut-2-enoyl-CoA + Reduced acceptor (R03172, EC 1.3.8.7). Catalysed by acyl-CoA dehydrogenase: fadE1.
- 5-Phosphoribosylamine <=> 5'-Phosphoribosylglycinamide. ATP + 5-Phosphoribosylamine + Glycine <=> ADP + Orthophosphate + 5'-Phosphoribosylglycinamide (R04144, EC 6.3.4.13). Catalysed by phosphoribosylamine---glycine ligase: purD (NE0877).
- 5'-Phosphoribosylglycinamide <=> 5'-Phosphoribosyl-N-formylglycinamide. 10-Formyltetrahydrofolate + 5'-Phosphoribosylglycinamide <=> Tetrahydrofolate + 5'-Phosphoribosyl-N-formylglycinamide (R04325, EC 2.1.2.2). Catalysed by phosphoribosylglycinamide formyltransferase 1: purN (NE0087).
- 5'-Phosphoribosyl-N-formylglycinamide <=> 2-(Formamido)-N1-(5'-phosphoribosyl)acetamidine. ATP + 5'-Phosphoribosyl-N-formylglycinamide + L-Glutamine + H2O <=> ADP + Orthophosphate + 2-(Formamido)-N1-(5'-phosphoribosyl)acetamidine + L-Glutamate (R04463, EC 6.3.5.3). Catalysed by phosphoribosylformylglycinamidine synthase: purL (NE0019).
- 2-(Formamido)-N1-(5'-phosphoribosyl)acetamidine <=> Aminoimidazole ribotide. ATP + 2-(Formamido)-N1-(5'-phosphoribosyl)acetamidine <=> ADP + Orthophosphate + Aminoimidazole ribotide (R04208, EC 6.3.3.1). Catalysed by phosphoribosylformylglycinamidine cyclo-ligase: purM (NE0088).
- Aminoimidazole ribotide <=> 5-Carboxyamino-1-(5-phospho-D-ribosyl)imidazole. ATP + Aminoimidazole ribotide + HCO3- <=> ADP + Orthophosphate + 5-Carboxyamino-1-(5-phospho-D-ribosyl)imidazole (R07404, EC 6.3.4.18). Catalysed by 5-(carboxyamino)imidazole ribonucleotide synthase: purK (NE0867).
- 5-Carboxyamino-1-(5-phospho-D-ribosyl)imidazole <=> 1-(5-Phospho-D-ribosyl)-5-amino-4-imidazolecarboxylate (R07405, EC 5.4.99.18). Catalysed by 5-(carboxyamino)imidazole ribonucleotide mutase: purE (NE0868).
- 1-(5-Phospho-D-ribosyl)-5-amino-4-imidazolecarboxylate <=> 1-(5'-Phosphoribosyl)-5-amino-4-(N-succinocarboxamide)-imidazole. ATP + 1-(5-Phospho-D-ribosyl)-5-amino-4-imidazolecarboxylate + L-Aspartate <=> ADP + Orthophosphate + 1-(5'-Phosphoribosyl)-5-amino-4-(N-succinocarboxamide)-imidazole (R04591, EC 6.3.2.6). Catalysed by phosphoribosylaminoimidazole-succinocarboxamide synthase: purC (NE0866).
- 1-(5'-Phosphoribosyl)-5-amino-4-(N-succinocarboxamide)-imidazole <=> 1-(5'-Phosphoribosyl)-5-amino-4-imidazolecarboxamide. 1-(5'-Phosphoribosyl)-5-amino-4-(N-succinocarboxamide)-imidazole <=> Fumarate + 1-(5'-Phosphoribosyl)-5-amino-4-imidazolecarboxamide (R04559, EC 4.3.2.2). Catalysed by adenylosuccinate lyase: NE1951.
- 1-(5'-Phosphoribosyl)-5-amino-4-imidazolecarboxamide <=> 1-(5'-Phosphoribosyl)-5-formamido-4-imidazolecarboxamide. 10-Formyltetrahydrofolate + 1-(5'-Phosphoribosyl)-5-amino-4-imidazolecarboxamide <=> Tetrahydrofolate + 1-(5'-Phosphoribosyl)-5-formamido-4-imidazolecarboxamide (R04560, EC 2.1.2.3). Catalysed by phosphoribosylaminoimidazolecarboxamide formyltransferase / IMP cyclohydrolase: purH.
- 2-Octaprenyl-6-methoxy-1,4-benzoquinone <=> 2-Octaprenyl-3-methyl-6-methoxy-1,4-benzoquinone. 2-Octaprenyl-6-methoxy-1,4-benzoquinone + S-Adenosyl-L-methionine <=> 2-Octaprenyl-3-methyl-6-methoxy-1,4-benzoquinone + S-Adenosyl-L-homocysteine (R04990). Catalysed by demethylmenaquinone methyltransferase / 2-methoxy-6-polyprenyl-1,4-benzoquinol methylase: UbiE.
- 2-Octaprenyl-3-methyl-5-hydroxy-6-methoxy-1,4-benzoquinone <=> Ubiquinone-8. 2-Octaprenyl-3-methyl-5-hydroxy-6-methoxy-1,4-benzoquinone + S-Adenosyl-L-methionine <=> Ubiquinone-8 + S-Adenosyl-L-homocysteine (R05614, EC 2.1.1.64). Catalysed by 2-polyprenyl-6-hydroxyphenyl methylase / 3-demethylubiquinone-9 3-methyltransferase: ubiG.
- Diplopterol <=> Squalene. Squalene + H2O <=> Diplopterol (R07323, EC 4.2.1.129). Catalysed by squalene-hopene/tetraprenyl-beta-curcumene cyclase: NE1168.
- UDP-glucose <=> D-Glucose 1-phosphate. UTP + D-Glucose 1-phosphate <=> Diphosphate + UDP-glucose (R00289, EC 2.7.7.9). Catalysed by UTP--glucose-1-phosphate uridylyltransferase: galU1 (NE1382).
- D-Fructose <=> D-Fructose 6-phosphate. ATP + D-Fructose <=> ADP + D-Fructose 6-phosphate (R00760, EC 2.7.1.4). Catalysed by fructokinase: NE1212.
- UDP-glucose <=> Sucrose 6'-phosphate. UDP-glucose + D-Fructose 6-phosphate <=> UDP + Sucrose 6'-phosphate (R00766, EC 2.4.1.14). Catalysed by sucrose-phosphate synthase: sps (NE1213).
- Sucrose <=> UDP-glucose. UDP-glucose + D-Fructose <=> UDP + Sucrose (R00806, EC 2.4.1.13). Catalysed by sucrose synthase: ss2 (NE1214).
- Enzyme N6-(dihydrolipoyl)lysine + NAD+ <=> Enzyme N6-(lipoyl)lysine + NADH + H+ (R07618, EC 1.8.1.4). Catalysed by dihydrolipoyl dehydrogenase: NE0774, NE2157, lpdA3.

[Other genes on the map]
- hss (NE1498): homospermidine synthase [K00808; EC 2.5.1.44]
- plsX (NE1645): Fatty acid synthesis plsX protein [K03621; EC 2.3.1.274]

Name of this pathway: Biosynthesis of secondary metabolites - Nitrosomonas europaea
KEGG pathway neu01110

[Modules complete in this genome]
- Valine/isoleucine biosynthesis, pyruvate => valine / 2-oxobutanoate => isoleucine (M00019)
- Shikimate pathway, phosphoenolpyruvate + erythrose-4P => chorismate (M00022)
- Tryptophan biosynthesis, chorismate => tryptophan (M00023)
- Histidine biosynthesis, PRPP => histidine (M00026)
- Ubiquinone biosynthesis, prokaryotes, chorismate (+ polyprenyl-PP) => ubiquinol (M00117)
- Threonine biosynthesis, aspartate => homoserine => threonine (M00018)
- Heme biosynthesis, plants and bacteria, glutamate => heme (M00121)
- Leucine biosynthesis, 2-oxoisovalerate => 2-oxoisocaproate (M00432)
- Siroheme biosynthesis, glutamyl-tRNA => siroheme (M00846)
- dTDP-L-Rha biosynthesis, Glc-1P => dTDP-L-Rha (M00793)

[Related pathways]
- Glycolysis / Gluconeogenesis; Citrate cycle (TCA cycle); Pentose phosphate pathway; Ascorbate and aldarate metabolism; Ubiquinone and other terpenoid-quinone biosynthesis; Arginine biosynthesis; Purine metabolism; Alanine, aspartate and glutamate metabolism; Glycine, serine and threonine metabolism; Monobactam biosynthesis; Cysteine and methionine metabolism; Valine, leucine and isoleucine degradation; Valine, leucine and isoleucine biosynthesis; Lysine biosynthesis; Carbapenem biosynthesis; Histidine metabolism; Tryptophan metabolism; Phenylalanine, tyrosine and tryptophan biosynthesis; Novobiocin biosynthesis; Cyanoamino acid metabolism; Starch and sucrose metabolism; Streptomycin biosynthesis; Polyketide sugar unit biosynthesis; Acarbose and validamycin biosynthesis; Glycerophospholipid metabolism; alpha-Linolenic acid metabolism; Glyoxylate and dicarboxylate metabolism; Butanoate metabolism; Riboflavin metabolism; Pantothenate and CoA biosynthesis; Porphyrin metabolism; Terpenoid backbone biosynthesis; Carotenoid biosynthesis; Sesquiterpenoid and triterpenoid biosynthesis; Biosynthesis of various plant secondary metabolites
